Metabolic pathways - Pseudomonas serboccidentalis (part 5 of 6)
KEGG pathway plis01100
Organism: Pseudomonas serboccidentalis (Prokaryotes > Bacteria > other Gammaproteobacteria > Pseudomonas)
The steps and any description are KEGG's general ones. This genome's genes are matched to them by orthology.
Only part of this genome's gene assignments is listed here.

Further reactions:
- sn-Glycerol 3-phosphate <=> 1-Acyl-sn-glycerol 3-phosphate. sn-Glycerol 3-phosphate + Acyl-CoA <=> 1-Acyl-sn-glycerol 3-phosphate + CoA (R00851, EC 2.3.1.15). Catalysed by glycerol-3-phosphate O-acyltransferase: plsB (NN484_02005).
- Hydroxyproline <=> cis-4-Hydroxy-D-proline (R03296, EC 5.1.1.8). Catalysed by 4-hydroxyproline epimerase: NN484_23285.
- (S)-1-Pyrroline-5-carboxylate <=> L-Proline. L-Proline + NAD+ <=> (S)-1-Pyrroline-5-carboxylate + NADH + H+ (R01248, EC 1.5.1.2). Catalysed by pyrroline-5-carboxylate reductase: proC.
- 4-Amino-5-hydroxymethyl-2-methylpyrimidine diphosphate + 4-Methyl-5-(2-phosphooxyethyl)thiazole <=> Thiamin monophosphate. 4-Amino-5-hydroxymethyl-2-methylpyrimidine diphosphate + 4-Methyl-5-(2-phosphooxyethyl)thiazole <=> Diphosphate + Thiamin monophosphate (R03223, EC 2.5.1.3). Catalysed by thiamine-phosphate pyrophosphorylase: thiE.
- D-glycero-alpha-D-manno-Heptose 1,7-bisphosphate <=> D-glycero-alpha-D-manno-Heptose 1-phosphate. D-glycero-alpha-D-manno-Heptose 1,7-bisphosphate + H2O <=> D-glycero-alpha-D-manno-Heptose 1-phosphate + Orthophosphate (R09771, EC 3.1.3.83). Catalysed by D-glycero-D-manno-heptose 1,7-bisphosphate phosphatase: gmhB.
- N-Acetylmuramic acid 6-phosphate <=> N-Acetylmuramate. N-Acetylmuramic acid 6-phosphate + H2O <=> N-Acetylmuramate + Orthophosphate (R11785, EC 3.1.3.105). Catalysed by N-acetyl-D-muramate 6-phosphate phosphatase: mupP (NN484_16720).
- 4-Aminobutanoate <=> Succinate semialdehyde. 4-Aminobutanoate + 2-Oxoglutarate <=> Succinate semialdehyde + L-Glutamate (R01648, EC 2.6.1.19). Catalysed by 5-aminovalerate/4-aminobutyrate aminotransferase: gabT.
- Succinate semialdehyde <=> Succinate. Succinate semialdehyde + NAD+ + H2O <=> Succinate + NADH + H+ (R00713, EC 1.2.1.16). Catalysed by succinate-semialdehyde dehydrogenase / glutarate-semialdehyde dehydrogenase: gabD.
- Succinate semialdehyde <=> Succinate. Succinate semialdehyde + NADP+ + H2O <=> Succinate + NADPH + H+ (R00714, EC 1.2.1.16, 1.2.1.79). Catalysed by succinate-semialdehyde dehydrogenase / glutarate-semialdehyde dehydrogenase: gabD.
- L-Arogenate <=> L-Phenylalanine. L-Arogenate <=> L-Phenylalanine + H2O + CO2 (R00691, EC 4.2.1.51). Catalysed by chorismate mutase / prephenate dehydratase: pheA.
- Choline <=> Betaine aldehyde. Choline + Acceptor <=> Betaine aldehyde + Reduced acceptor (R01025, EC 1.1.99.1). Catalysed by choline dehydrogenase: betA (NN484_04525).
- Hexadecanoic acid <=> Palmitoyl-CoA. ATP + Hexadecanoic acid + CoA <=> AMP + Palmitoyl-CoA + Diphosphate (R01280, EC 6.2.1.3). Catalysed by long-chain-fatty-acid---CoA ligase: fadD1 (NN484_14765), fadD2 (NN484_14770), NN484_22170.
- Ubiquinone + NADH + H+ => Ubiquinol + NAD+. Ubiquinone + NADH + H+ + 4 H+ <=> Ubiquinol + NAD+ + 4 H+ (R11945, EC 7.1.1.2). Catalysed by NADH-quinone oxidoreductase subunit A: NN484_20720; NADH-quinone oxidoreductase subunit E: nuoE (NN484_20705); NADH-quinone oxidoreductase subunit F: nuoF (NN484_20700); NADH-quinone oxidoreductase subunit G: nuoG (NN484_20695); NADH-quinone oxidoreductase subunit H: nuoH (NN484_20690); NADH-quinone oxidoreductase subunit I: nuoI (NN484_20685); NADH-quinone oxidoreductase subunit J: nuoJ (NN484_20680); NADH-quinone oxidoreductase subunit K: nuoK (NN484_20675); NADH-quinone oxidoreductase subunit L: nuoL (NN484_20670); NADH-quinone oxidoreductase subunit M: nuoM (NN484_20665); NADH-quinone oxidoreductase subunit N: nuoN (NN484_20660).
- 2-Oxoadipate <=> Glutaryl-CoA. 2-Oxoadipate + CoA + NAD+ <=> Glutaryl-CoA + CO2 + NADH + H+ (R01933, EC 1.2.1.-). Catalysed by dihydrolipoyl dehydrogenase: lpdA; 2-oxoglutarate dehydrogenase E2 component (dihydrolipoamide succinyltransferase): odhB (NN484_18725).
- 3-Oxostearoyl-[acp] <=> (3R)-3-Hydroxyoctadecanoyl-[acyl-carrier protein]. 3-Oxostearoyl-[acp] + NADPH + H+ <=> (3R)-3-Hydroxyoctadecanoyl-[acyl-carrier protein] + NADP+ (R07763, EC 1.1.1.100). Catalysed by 3-oxoacyl-[acyl-carrier protein] reductase: NN484_10560, NN484_15545, fabG, NN484_20325.
- (3R)-3-Hydroxyoctadecanoyl-[acyl-carrier protein] <=> (2E)-Octadecenoyl-[acp]. (3R)-3-Hydroxyoctadecanoyl-[acyl-carrier protein] <=> (2E)-Octadecenoyl-[acp] + H2O (R07764, EC 2.3.1.-, 4.2.1.-). Catalysed by 3-hydroxyacyl-[acyl-carrier-protein] dehydratase: fabZ.
- (2E)-Octadecenoyl-[acp] <=> Octadecanoyl-[acyl-carrier protein]. (2E)-Octadecenoyl-[acp] + NADH + H+ <=> Octadecanoyl-[acyl-carrier protein] + NAD+ (R07765, EC 1.3.1.9). Catalysed by enoyl-[acyl-carrier protein] reductase I: fabI.
- Acyl-carrier protein <=> Pantetheine 4'-phosphate. Acyl-carrier protein + H2O <=> Pantetheine 4'-phosphate + Apo-[acyl-carrier protein] (R01623, EC 3.1.4.14). Catalysed by acyl carrier protein phosphodiesterase: NN484_03005.
- Pantetheine 4'-phosphate <=> Dephospho-CoA. Dephospho-CoA + H2O <=> Pantetheine 4'-phosphate + AMP (R03036, EC 3.6.1.9). Catalysed by nucleoside triphosphate diphosphatase: mazG (NN484_22225).
- Acetoacetyl-CoA <=> Acetoacetate. ATP + Acetoacetate + CoA <=> AMP + Diphosphate + Acetoacetyl-CoA (R01357, EC 6.2.1.16). Catalysed by acetoacetyl-CoA synthetase: NN484_09640.
- (S)-3-Hydroxybutanoyl-CoA <=> (R)-3-Hydroxybutanoyl-CoA (R03276, EC 5.1.2.3). Catalysed by 3-hydroxyacyl-CoA dehydrogenase / enoyl-CoA hydratase / 3-hydroxybutyryl-CoA epimerase / enoyl-CoA isomerase: fadB.
- Propanoyl-CoA <=> Propanoyl phosphate. Propanoyl-CoA + Orthophosphate <=> Propanoyl phosphate + CoA (R00921, EC 2.3.1.8). Catalysed by phosphate acetyltransferase: pta.
- Fumarate <=> L-Aspartate. L-Aspartate <=> Fumarate + Ammonia (R00490, EC 4.3.1.1). Catalysed by aspartate ammonia-lyase: aspA (NN484_06405).
- L-Glutamate <=> L-Glutamine. L-Glutamine + H2O <=> L-Glutamate + Ammonia (R00256, EC 3.5.1.2, 6.3.5.5). Catalysed by glutaminase: glsB (NN484_08140); carbamoyl-phosphate synthase large subunit: carB; carbamoyl-phosphate synthase small subunit: carA.
- L-Glutamate <=> D-Glutamate (R00260, EC 5.1.1.3). Catalysed by glutamate racemase: murI (NN484_26025).
- 2-Oxoglutarate <=> L-Glutamate. 2 L-Glutamate + NADP+ <=> L-Glutamine + 2-Oxoglutarate + NADPH + H+ (R00114, EC 1.4.1.13). Catalysed by glutamate synthase (NADPH) large chain: gltB.
- L-Glutamate <=> (S)-1-Pyrroline-5-carboxylate. (S)-1-Pyrroline-5-carboxylate + NAD+ + 2 H2O <=> L-Glutamate + NADH + H+ (R00707, EC 1.2.1.88). Catalysed by RHH-type transcriptional regulator, proline utilization regulon repressor / proline dehydrogenase / delta 1-pyrroline-5-carboxylate dehydrogenase: putA.
- Glyoxylate <=> 2-Hydroxy-3-oxopropanoate. 2 Glyoxylate <=> 2-Hydroxy-3-oxopropanoate + CO2 (R00013, EC 4.1.1.47). Catalysed by tartronate-semialdehyde synthase: gcl (NN484_18820).
- Glyoxylate <=> Glycolate. Glycolate + NADP+ <=> Glyoxylate + NADPH + H+ (R00465, EC 1.1.1.79). Catalysed by glyoxylate/hydroxypyruvate/2-ketogluconate reductase: NN484_01275.
- L-erythro-4-Hydroxyglutamate <=> L-1-Pyrroline-3-hydroxy-5-carboxylate. L-1-Pyrroline-3-hydroxy-5-carboxylate + NAD+ + 2 H2O <=> L-erythro-4-Hydroxyglutamate + NADH + H+ (R04444, EC 1.2.1.88). Catalysed by RHH-type transcriptional regulator, proline utilization regulon repressor / proline dehydrogenase / delta 1-pyrroline-5-carboxylate dehydrogenase: putA.
- L-erythro-4-Hydroxyglutamate <=> L-1-Pyrroline-3-hydroxy-5-carboxylate. L-1-Pyrroline-3-hydroxy-5-carboxylate + NADP+ + 2 H2O <=> L-erythro-4-Hydroxyglutamate + NADPH + H+ (R04445, EC 1.2.1.88). Catalysed by RHH-type transcriptional regulator, proline utilization regulon repressor / proline dehydrogenase / delta 1-pyrroline-5-carboxylate dehydrogenase: putA.
- L-erythro-4-Hydroxyglutamate <=> L-4-Hydroxyglutamate semialdehyde. L-erythro-4-Hydroxyglutamate + NADH + H+ <=> L-4-Hydroxyglutamate semialdehyde + NAD+ + H2O (R05051, EC 1.2.1.88). Catalysed by RHH-type transcriptional regulator, proline utilization regulon repressor / proline dehydrogenase / delta 1-pyrroline-5-carboxylate dehydrogenase: putA.
- Glyoxylate <=> Glycolate. Glycolate + Acceptor <=> Glyoxylate + Reduced acceptor (R00476, EC 1.1.99.14). Catalysed by glycolate dehydrogenase FAD-linked subunit: glcD; glycolate dehydrogenase FAD-binding subunit: glcE; glycolate dehydrogenase iron-sulfur subunit: glcF.
- Pyridoxine <=> Pyridoxine phosphate. ATP + Pyridoxine <=> ADP + Pyridoxine phosphate (R01909, EC 2.7.1.35). Catalysed by pyridoxine kinase: pdxY (NN484_06545).
- Hydroxypyruvate <=> 2-Hydroxy-3-oxopropanoate (R01394, EC 5.3.1.22). Catalysed by hydroxypyruvate isomerase: hyi (NN484_18825).
- Glycine <=> Hydrogen cyanide. Glycine + 2 Acceptor <=> Hydrogen cyanide + CO2 + 2 Reduced acceptor (R05704, EC 1.4.99.5). Catalysed by hydrogen cyanide synthase HcnA: hcnA (NN484_21100); hydrogen cyanide synthase HcnB: hcnB (NN484_21105).
- Ammonia <=> Carbamoyl phosphate. ATP + Ammonia + HCO3- <=> ADP + Carbamoyl phosphate + H2O (R00150, EC 2.7.2.2). Catalysed by carbamate kinase: arcC (NN484_14940).
- Oxaloacetate <=> Pyruvate. Oxaloacetate <=> Pyruvate + CO2 (R00217, EC 4.1.1.112). Catalysed by oxaloacetate decarboxylase: NN484_07535.
- Acetate <=> Acetyl adenylate. ATP + Acetate <=> Diphosphate + Acetyl adenylate (R00316, EC 6.2.1.1). Catalysed by acetyl-CoA synthetase: acs.
- Acetyl adenylate <=> Acetyl-CoA. Acetyl adenylate + CoA <=> AMP + Acetyl-CoA (R00236, EC 6.2.1.1). Catalysed by acetyl-CoA synthetase: acs.
- D-Ribose 1,5-bisphosphate <=> 5-Phospho-alpha-D-ribose 1-diphosphate. D-Ribose 1,5-bisphosphate + ATP <=> 5-Phospho-alpha-D-ribose 1-diphosphate + ADP (R06836, EC 2.7.4.23). Catalysed by ribose 1,5-bisphosphokinase: phnN (NN484_22530).
- Pyruvate <=> Acetyl-CoA. Pyruvate + CoA + NAD+ <=> Acetyl-CoA + CO2 + NADH + H+ (R00209, EC 1.2.1.104). Catalysed by pyruvate dehydrogenase E1 component: aceE (NN484_14585); dihydrolipoyl dehydrogenase: lpdA; pyruvate dehydrogenase E2 component (dihydrolipoyllysine-residue acetyltransferase): aceF (NN484_14580).
- Pyruvate <=> Mercaptopyruvate. Mercaptopyruvate + Thioredoxin <=> Hydrogen sulfide + Pyruvate + Thioredoxin disulfide (R03105, EC 2.8.1.2). Catalysed by thiosulfate/3-mercaptopyruvate sulfurtransferase: NN484_05010.
- Phosphoenolpyruvate <=> Pyruvate. Nucleoside triphosphate + Pyruvate <=> NDP + Phosphoenolpyruvate (R02320, EC 2.7.1.40). Catalysed by pyruvate kinase: pyk.
- Oxaloacetate <=> L-Aspartate. L-Aspartate + H2O + Oxygen <=> Oxaloacetate + Ammonia + Hydrogen peroxide (R00357, EC 1.4.3.16). Catalysed by L-aspartate oxidase: nadB.
- 2-Oxoglutarate <=> Succinyl-CoA. 2-Oxoglutarate + CoA + NAD+ <=> Succinyl-CoA + CO2 + NADH + H+ (R08549, EC 1.2.1.105). Catalysed by dihydrolipoyl dehydrogenase: lpdA; 2-oxoglutarate dehydrogenase E2 component (dihydrolipoamide succinyltransferase): odhB.
- D-Glutamate <=> D-Glutamine. D-Glutamine + H2O <=> D-Glutamate + Ammonia (R01579, EC 3.5.1.2). Catalysed by glutaminase: glsB.
- Long-chain acyl-[acyl-carrier protein] <=> 5'-Methylthioadenosine. Acyl-[acyl-carrier protein] + S-Adenosyl-L-methionine <=> Acyl-carrier protein + 5'-Methylthioadenosine + N-Acyl-L-homoserine lactone (R08940, EC 2.3.1.184). Catalysed by acyl homoserine lactone synthase: NN484_07840.
- 5'-Methylthioadenosine <=> 5'-S-Methyl-5'-thioinosine. 5'-Methylthioadenosine + H2O <=> 5'-S-Methyl-5'-thioinosine + Ammonia (R09660, EC 3.5.4.31). Catalysed by 5-methylthioadenosine/S-adenosylhomocysteine deaminase: NN484_16710.
- 5'-S-Methyl-5'-thioinosine <=> S-Methyl-5-thio-D-ribose 1-phosphate. 5'-S-Methyl-5'-thioinosine + Orthophosphate <=> Hypoxanthine + S-Methyl-5-thio-D-ribose 1-phosphate (R09668, EC 2.4.2.44). Catalysed by 5'-methylthioinosine phosphorylase: NN484_18310.
- 2-Methylpropanoyl-CoA <=> 2-Methylprop-2-enoyl-CoA. 2-Methylpropanoyl-CoA + Acceptor <=> 2-Methylprop-2-enoyl-CoA + Reduced acceptor (R02661, EC 1.3.8.7). Catalysed by acyl-CoA dehydrogenase: NN484_11795.
- 2-Methylprop-2-enoyl-CoA <=> (S)-3-Hydroxyisobutyryl-CoA. 2-Methylprop-2-enoyl-CoA + H2O <=> (S)-3-Hydroxyisobutyryl-CoA (R04224, EC 4.2.1.17). Catalysed by 3-hydroxyacyl-CoA dehydrogenase / enoyl-CoA hydratase / 3-hydroxybutyryl-CoA epimerase / enoyl-CoA isomerase: fadB.
- (S)-3-Hydroxyisobutyrate <=> (S)-Methylmalonate semialdehyde. (S)-3-Hydroxyisobutyrate + NAD+ <=> (S)-Methylmalonate semialdehyde + NADH + H+ (R05066, EC 1.1.1.31). Catalysed by 3-hydroxyisobutyrate dehydrogenase: mmsB (NN484_00050).
- L-Phenylalanine <=> 2-Phenylacetamide. L-Phenylalanine + Oxygen <=> 2-Phenylacetamide + CO2 (R00698, EC 1.11.1.21). Catalysed by catalase-peroxidase: katG (NN484_23880).
- L-Phenylalanine <=> L-Tyrosine. Tetrahydrobiopterin + L-Phenylalanine + Oxygen <=> Dihydrobiopterin + L-Tyrosine + H2O (R01795, EC 1.14.16.1). Catalysed by phenylalanine-4-hydroxylase: phhA (NN484_19290).
- Mandelonitrile <=> Prunasin. Prunasin + H2O <=> Mandelonitrile + D-Glucose (R02558, EC 3.2.1.21). Catalysed by beta-glucosidase: bglX (NN484_03045).
- Prunasin <=> Amygdalin. Prunasin + D-Glucose <=> Amygdalin + H2O (R02985, EC 3.2.1.21). Catalysed by beta-glucosidase: bglX.
- Quercetin <=> Isoquercitrin. Isoquercitrin + H2O <=> Quercetin + beta-D-Glucose (R13065, EC 3.2.1.21). Catalysed by beta-glucosidase: bglX.
- 4-Coumaryl alcohol <=> p-Hydroxyphenyl lignin (R04007, EC 1.11.1.21). Catalysed by catalase-peroxidase: katG.
- Coniferyl alcohol <=> Guaiacyl lignin (R02596, EC 1.11.1.21). Catalysed by catalase-peroxidase: katG.
- Sinapyl alcohol <=> Syringyl lignin (R03919, EC 1.11.1.21). Catalysed by catalase-peroxidase: katG.
- Itaconate <=> Itaconyl-CoA. ATP + Itaconate + CoA <=> ADP + Orthophosphate + Itaconyl-CoA (R02404, EC 6.2.1.5). Catalysed by succinyl-CoA synthetase alpha subunit: sucD; succinyl-CoA synthetase beta subunit: sucC.
- GTP <=> GMP. GTP + H2O <=> GMP + Diphosphate (R00426, EC 3.6.1.9). Catalysed by nucleoside triphosphate diphosphatase: mazG.
- GTP <=> Guanosine 3'-diphosphate 5'-triphosphate. ATP + GTP <=> AMP + Guanosine 3'-diphosphate 5'-triphosphate (R00429, EC 2.7.6.5). Catalysed by GTP pyrophosphokinase: relA (NN484_22230); GTP diphosphokinase / guanosine-3',5'-bis(diphosphate) 3'-diphosphatase: spoT (NN484_06030).
- Guanosine 3',5'-bis(diphosphate) <=> GDP. Guanosine 3',5'-bis(diphosphate) + H2O <=> GDP + Diphosphate (R00336, EC 3.1.7.2). Catalysed by GTP diphosphokinase / guanosine-3',5'-bis(diphosphate) 3'-diphosphatase: spoT.
- GDP <=> GTP. GTP + Pyruvate <=> GDP + Phosphoenolpyruvate (R00430, EC 2.7.1.40). Catalysed by pyruvate kinase: pyk.
- Xanthosine 5'-phosphate <=> Xanthosine. Xanthosine 5'-phosphate + H2O <=> Xanthosine + Orthophosphate (R02719, EC 3.1.3.5). Catalysed by 5'/3'-nucleotidase: surE.
- dGTP <=> dGMP. dGTP + H2O <=> dGMP + Diphosphate (R01855, EC 3.6.1.-). Catalysed by XTP/dITP diphosphohydrolase: rdgB (NN484_04925).
- Deoxyguanosine <=> dGMP. dGMP + H2O <=> Deoxyguanosine + Orthophosphate (R01968, EC 3.1.3.5). Catalysed by 5'/3'-nucleotidase: surE.
- Tetrahydrofolate <=> 10-Formyltetrahydrofolate. 10-Formyltetrahydrofolate + H2O <=> Formate + Tetrahydrofolate (R00944, EC 3.5.1.10). Catalysed by formyltetrahydrofolate deformylase: purU (NN484_04350), purU (NN484_15180).
- Tetrahydrofolate <=> 10-Formyltetrahydrofolate. L-Methionyl-tRNA + 10-Formyltetrahydrofolate <=> Tetrahydrofolate + N-Formylmethionyl-tRNA (R03940, EC 2.1.2.9). Catalysed by methionyl-tRNA formyltransferase: fmt (NN484_06955).
- Tetrahydrofolate <=> 5,10-Methenyltetrahydrofolate. 5'-Phosphoribosylglycinamide + 5,10-Methenyltetrahydrofolate + H2O <=> 5'-Phosphoribosyl-N-formylglycinamide + Tetrahydrofolate (R04326, EC 2.1.2.2). Catalysed by phosphoribosylglycinamide formyltransferase 1: purN.
- Thiosulfate <=> Sulfite. Thiosulfate + Cyanide ion <=> Sulfite + Thiocyanate (R01931, EC 2.8.1.1). Catalysed by thiosulfate/3-mercaptopyruvate sulfurtransferase: NN484_05010; thiosulfate sulfurtransferase: glpE (NN484_04025).
- AMP <=> Adenine. AMP + H2O <=> Adenine + D-Ribose 5-phosphate (R00182, EC 3.2.2.4). Catalysed by AMP nucleosidase: amn (NN484_12675); pyrimidine/purine-5'-nucleotide nucleosidase: ppnN (NN484_08480).
- Adenosine <=> Adenine. Adenosine + Orthophosphate <=> Adenine + alpha-D-Ribose 1-phosphate (R01561, EC 2.4.2.1). Catalysed by purine-nucleoside/S-methyl-5'-thioadenosine phosphorylase / adenosine deaminase: pgeF.
- ATP <=> AMP. ATP + H2O <=> AMP + Diphosphate (R00087, EC 3.6.1.9). Catalysed by nucleoside triphosphate diphosphatase: mazG.
- 3',5'-Cyclic AMP <=> AMP. 3',5'-Cyclic AMP + H2O <=> AMP (R00191, EC 3.1.4.53). Catalysed by 3',5'-cyclic-AMP phosphodiesterase: cpdA (NN484_14760).
- dATP <=> dADP. dATP + Pyruvate <=> dADP + Phosphoenolpyruvate (R01138, EC 2.7.1.40). Catalysed by pyruvate kinase: pyk.
- dADP <=> dAMP. ATP + dAMP <=> ADP + dADP (R01547, EC 2.7.4.3). Catalysed by adenylate kinase: adk.
- dAMP <=> Deoxyadenosine. dAMP + H2O <=> Deoxyadenosine + Orthophosphate (R02088, EC 3.1.3.5). Catalysed by 5'/3'-nucleotidase: surE.
- Dimethyl sulfone <=> Methanesulfonic acid. Dimethyl sulfone + 2 Reduced FMN + 2 Oxygen <=> Methanesulfonic acid + Formaldehyde + 2 FMN + 2 H2O (R10203, EC 1.14.14.35). Catalysed by dimethylsulfone monooxygenase: sfnG (NN484_25710).
- Methanesulfonic acid <=> Sulfite. Methanesulfonic acid + Reduced FMN + Oxygen <=> FMN + Sulfite + H2O + Formaldehyde (R10206, EC 1.14.14.34, 1.14.14.5). Catalysed by FMN reductase: ssuE (NN484_05350), msuE (NN484_15940); alkanesulfonate monooxygenase: ssuD (NN484_05340), ssuD (NN484_15945).
- Cob(I)yrinate a,c diamide <=> Adenosyl cobyrinate a,c diamide. Cob(I)yrinate a,c diamide + ATP <=> Adenosyl cobyrinate a,c diamide + Triphosphate (R05220, EC 2.5.1.17). Catalysed by cob(I)alamin adenosyltransferase: cobO.
- Dimethylallyl diphosphate <=> tRNA containing 6-isopentenyladenosine. Dimethylallyl diphosphate + tRNA adenine <=> Diphosphate + tRNA containing 6-isopentenyladenosine (R01122, EC 2.5.1.75). Catalysed by tRNA dimethylallyltransferase: miaA (NN484_19645).
- 3-Methyl-2-oxobutanoic acid <=> [Dihydrolipoyllysine-residue (2-methylpropanoyl)transferase] S-(2-methylpropanoyl)dihydrolipoyllysine. 3-Methyl-2-oxobutanoic acid + Enzyme N6-(lipoyl)lysine <=> [Dihydrolipoyllysine-residue (2-methylpropanoyl)transferase] S-(2-methylpropanoyl)dihydrolipoyllysine + CO2 (R01701, EC 1.2.4.4). Catalysed by 2-oxoisovalerate dehydrogenase E1 component subunit alpha: NN484_21270.
- 2-Oxobutanoate <=> 2-(alpha-Hydroxypropyl)thiamine diphosphate. 2-Oxobutanoate + Thiamin diphosphate <=> 2-(alpha-Hydroxypropyl)thiamine diphosphate + CO2 (R10996, EC 1.2.4.4). Catalysed by 2-oxoisovalerate dehydrogenase E1 component subunit alpha: NN484_21270.
- 2-(alpha-Hydroxypropyl)thiamine diphosphate <=> Enzyme N6-(S-propyldihydrolipoyl)lysine. 2-(alpha-Hydroxypropyl)thiamine diphosphate + Enzyme N6-(lipoyl)lysine <=> Enzyme N6-(S-propyldihydrolipoyl)lysine + Thiamin diphosphate (R10997, EC 1.2.4.4). Catalysed by 2-oxoisovalerate dehydrogenase E1 component subunit alpha: NN484_21270.
- (S)-3-Methyl-2-oxopentanoic acid <=> [Dihydrolipoyllysine-residue (2-methylpropanoyl)transferase] S-(2-methylbutanoyl)dihydrolipoyllysine. (S)-3-Methyl-2-oxopentanoic acid + Enzyme N6-(lipoyl)lysine <=> [Dihydrolipoyllysine-residue (2-methylpropanoyl)transferase] S-(2-methylbutanoyl)dihydrolipoyllysine + CO2 (R04225, EC 1.2.4.4). Catalysed by 2-oxoisovalerate dehydrogenase E1 component subunit alpha: NN484_21270.
- alpha-D-Glucose <=> D-Fructose (R00878, EC 5.3.1.5). Catalysed by xylose isomerase: xylA (NN484_21860).
- D-Fructose 1-phosphate <=> Glycerone phosphate. D-Fructose 1-phosphate <=> Glycerone phosphate + D-Glyceraldehyde (R02568, EC 4.1.2.13). Catalysed by fructose-bisphosphate aldolase, class II: fba.
- D-Fructose 1-phosphate <=> D-Fructose 1,6-bisphosphate. ATP + D-Fructose 1-phosphate <=> ADP + D-Fructose 1,6-bisphosphate (R13203, EC 2.7.1.56). Catalysed by 1-phosphofructokinase: pfkB (NN484_00570).
- beta-D-Glucose <=> beta-D-Glucose 6-phosphate. ATP + beta-D-Glucose <=> ADP + beta-D-Glucose 6-phosphate (R01600, EC 2.7.1.2). Catalysed by glucokinase: NN484_14870.
- CTP <=> CMP. CTP + H2O <=> CMP + Diphosphate (R00515, EC 3.6.1.9). Catalysed by nucleoside triphosphate diphosphatase: mazG.
- CMP <=> Cytosine. CMP + H2O <=> Cytosine + D-Ribose 5-phosphate (R00510, EC 3.2.2.10). Catalysed by pyrimidine/purine-5'-nucleotide nucleosidase: ppnN.
- CMP <=> Cytidine. CMP + H2O <=> Cytidine + Orthophosphate (R00511, EC 3.1.3.5). Catalysed by 5'/3'-nucleotidase: surE.
- Uracil <=> Cytosine. Cytosine + H2O <=> Uracil + Ammonia (R00974, EC 3.5.4.1). Catalysed by cytosine/creatinine deaminase: codA (NN484_11180).
- CDP <=> CMP. ATP + CMP <=> ADP + CDP (R00512, EC 2.7.4.25). Catalysed by CMP/dCMP kinase: cmk (NN484_16675).
- dCTP <=> dUTP. dCTP + H2O <=> dUTP + Ammonia (R02325, EC 3.5.4.13). Catalysed by dCTP deaminase: dcd (NN484_02590).
- dUDP <=> dUMP. ATP + dUMP <=> ADP + dUDP (R02098, EC 2.7.4.9). Catalysed by dTMP kinase: tmk.
- L-Serine <=> Dehydroalanine. L-Serine <=> Dehydroalanine + H2O (R00590, EC 4.3.1.17). Catalysed by L-serine dehydratase: NN484_01210.
- Chitobiose <=> N-Acetyl-D-glucosamine. Chitobiose + H2O <=> 2 N-Acetyl-D-glucosamine (R00022, EC 3.2.1.52). Catalysed by beta-N-acetylhexosaminidase: nagZ (NN484_18315).
- Uroporphyrinogen I <=> Coproporphyrinogen I. Uroporphyrinogen I <=> Coproporphyrinogen I + 4 CO2 (R04972, EC 4.1.1.37). Catalysed by uroporphyrinogen decarboxylase: hemE.
- Heme <=> Heme O. Heme + H2O + trans,trans-Farnesyl diphosphate <=> Heme O + Diphosphate (R07411, EC 2.5.1.141). Catalysed by heme o synthase: cyoE (NN484_07220), cyoE (NN484_24905).
- Hydroxyproline <=> L-1-Pyrroline-3-hydroxy-5-carboxylate. Hydroxyproline + NAD+ <=> L-1-Pyrroline-3-hydroxy-5-carboxylate + NADH + H+ (R03291, EC 1.5.1.2). Catalysed by pyrroline-5-carboxylate reductase: proC.
- Hydroxyproline <=> L-1-Pyrroline-3-hydroxy-5-carboxylate. Hydroxyproline + NADP+ <=> L-1-Pyrroline-3-hydroxy-5-carboxylate + NADPH + H+ (R03293, EC 1.5.1.2). Catalysed by pyrroline-5-carboxylate reductase: proC.
- alpha-D-Ribose 1-phosphate <=> D-Ribose 5-phosphate (R01057, EC 5.4.2.2). Catalysed by phosphoglucomutase: pgm.
- UMP <=> UTP. UTP + H2O <=> UMP + Diphosphate (R00662, EC 3.6.1.9). Catalysed by nucleoside triphosphate diphosphatase: mazG.
- UMP <=> Uridine. UMP + H2O <=> Uridine + Orthophosphate (R00963, EC 3.1.3.5). Catalysed by 5'/3'-nucleotidase: surE.
- UMP <=> Uracil. UMP + Diphosphate <=> Uracil + 5-Phospho-alpha-D-ribose 1-diphosphate (R00966, EC 2.4.2.9). Catalysed by uracil phosphoribosyltransferase: upp (NN484_25940).
- UMP <=> Uracil. UMP + H2O <=> Uracil + D-Ribose 5-phosphate (R12955, EC 3.2.2.10). Catalysed by pyrimidine/purine-5'-nucleotide nucleosidase: ppnN.
- Thiamin diphosphate <=> Thiamin monophosphate. Thiamin diphosphate + H2O <=> Thiamin monophosphate + Orthophosphate (R00615, EC 3.6.1.-). Catalysed by ribosome biogenesis GTPase / thiamine phosphate phosphatase: rsgA.
- Thiamin diphosphate <=> Thiamin triphosphate. Thiamin diphosphate + ADP <=> Thiamin triphosphate + AMP (R11319, EC 2.7.4.3). Catalysed by adenylate kinase: adk.
- Inositol 1-phosphate <=> myo-Inositol. Inositol 1-phosphate + H2O <=> myo-Inositol + Orthophosphate (R01185, EC 3.1.3.25). Catalysed by myo-inositol-1(or 4)-monophosphatase: suhB.
- Menaquinone <=> Menaquinol. Menaquinone + H+ + NADH <=> Menaquinol + NAD+ (R02964, EC 1.6.5.2). Catalysed by NAD(P)H dehydrogenase (quinone): wrbA (NN484_22295).
- 4-Hydroxybenzoate <=> 3,4-Dihydroxybenzoate. 4-Hydroxybenzoate + Oxygen + NADPH + H+ <=> 3,4-Dihydroxybenzoate + NADP+ + H2O (R01298, EC 1.14.13.2). Catalysed by p-hydroxybenzoate 3-monooxygenase: pobA (NN484_15410).
- 2-Polyprenyl-6-methoxyphenol <=> 2-Polyprenyl-6-methoxy-1,4-benzoquinone. 2-Polyprenyl-6-methoxyphenol + Oxygen <=> 2-Polyprenyl-6-methoxy-1,4-benzoquinone + H2O (R08773, EC 1.14.13.-). Catalysed by 2-octaprenyl-6-methoxyphenol hydroxylase: ubiH.
- 2-Polyprenyl-6-methoxy-1,4-benzoquinone <=> 2-Polyprenyl-3-methyl-6-methoxy-1,4-benzoquinone. 2-Polyprenyl-6-methoxy-1,4-benzoquinone + S-Adenosyl-L-methionine <=> 2-Polyprenyl-3-methyl-6-methoxy-1,4-benzoquinone + S-Adenosyl-L-homocysteine (R08774). Catalysed by demethylmenaquinone methyltransferase / 2-methoxy-6-polyprenyl-1,4-benzoquinol methylase: ubiE.
- 2-Polyprenyl-3-methyl-6-methoxy-1,4-benzoquinone <=> 2-Polyprenyl-3-methyl-5-hydroxy-6-methoxy-1,4-benzoquinone. 2-Polyprenyl-3-methyl-6-methoxy-1,4-benzoquinone + Reduced acceptor + Oxygen <=> 2-Polyprenyl-3-methyl-5-hydroxy-6-methoxy-1,4-benzoquinone + Acceptor + H2O (R08775, EC 1.14.13.-). Catalysed by 3-demethoxyubiquinol 3-hydroxylase: coq7.
- Links Ubiquinol and Ubiquinone. 2 Ubiquinol + Oxygen + 4 H+ <=> 2 Ubiquinone + 2 H2O + 4 H+ (R11325, EC 7.1.1.7). Catalysed by cytochrome bd ubiquinol oxidase subunit II: cydB (NN484_08100), cydB (NN484_12405), cydB (NN484_23020).
- Links Ubiquinol and Ubiquinone. 2 Ubiquinol + Oxygen + 8 H+ <=> 2 Ubiquinone + 2 H2O + 8 H+ (R11335, EC 7.1.1.3). Catalysed by cytochrome o ubiquinol oxidase subunit II: cyoA (NN484_24885); cytochrome o ubiquinol oxidase subunit I: cyoB (NN484_24890).
- UDP-N-acetylmuramoyl-L-alanyl-gamma-D-glutamyl-meso-2,6-diaminopimelate <=> UDP-N-acetylmuramoyl-L-alanyl-D-glutamyl-6-carboxy-L-lysyl-D-alanyl-D-alanine. ATP + UDP-N-acetylmuramoyl-L-alanyl-gamma-D-glutamyl-meso-2,6-diaminopimelate + D-Alanyl-D-alanine <=> ADP + Orthophosphate + UDP-N-acetylmuramoyl-L-alanyl-D-glutamyl-6-carboxy-L-lysyl-D-alanyl-D-alanine (R04617, EC 6.3.2.10). Catalysed by UDP-N-acetylmuramoyl-tripeptide--D-alanyl-D-alanine ligase: NN484_24735.
- UDP-N-acetylmuramoyl-L-alanyl-D-glutamyl-6-carboxy-L-lysyl-D-alanyl-D-alanine <=> Undecaprenyl-diphospho-N-acetylmuramoyl-L-alanyl-D-glutamyl-meso-2,6-diaminopimeloyl-D-alanyl-D-alanine. UDP-N-acetylmuramoyl-L-alanyl-D-glutamyl-6-carboxy-L-lysyl-D-alanyl-D-alanine + di-trans,poly-cis-Undecaprenyl phosphate <=> UMP + Undecaprenyl-diphospho-N-acetylmuramoyl-L-alanyl-D-glutamyl-meso-2,6-diaminopimeloyl-D-alanyl-D-alanine (R05630, EC 2.7.8.13). Catalysed by phospho-N-acetylmuramoyl-pentapeptide-transferase: mraY (NN484_24740).
- Undecaprenyl-diphospho-N-acetylmuramoyl-L-alanyl-D-glutamyl-meso-2,6-diaminopimeloyl-D-alanyl-D-alanine <=> Undecaprenyl-diphospho-N-acetylmuramoyl-(N-acetylglucosamine)-L-alanyl-D-glutamyl-meso-2,6-diaminopimeloyl-D-alanyl-D-alanine. Undecaprenyl-diphospho-N-acetylmuramoyl-L-alanyl-D-glutamyl-meso-2,6-diaminopimeloyl-D-alanyl-D-alanine + UDP-N-acetyl-alpha-D-glucosamine <=> Undecaprenyl-diphospho-N-acetylmuramoyl-(N-acetylglucosamine)-L-alanyl-D-glutamyl-meso-2,6-diaminopimeloyl-D-alanyl-D-alanine + UDP (R05032, EC 2.4.1.227). Catalysed by UDP-N-acetylglucosamine--N-acetylmuramyl-(pentapeptide) pyrophosphoryl-undecaprenol N-acetylglucosamine transferase: murG (NN484_24755).
- UDP-glucose <=> D-Glucose 1-phosphate. UDP-glucose + H2O <=> UMP + D-Glucose 1-phosphate (R00287, EC 3.6.1.9). Catalysed by nucleoside triphosphate diphosphatase: mazG.
- Cellobiose <=> D-Glucose. Cellobiose + H2O <=> 2 D-Glucose (R00306, EC 3.2.1.21). Catalysed by beta-glucosidase: bglX.
- Cellodextrin <=> Cellobiose. Cellodextrin + (n-2) H2O <=> (n-2) D-Glucose + Cellobiose (R02887, EC 3.2.1.21). Catalysed by beta-glucosidase: bglX.
- beta-D-Glucoside <=> D-Glucose. beta-D-Glucoside + H2O <=> D-Glucose + ROH (R03527, EC 3.2.1.21). Catalysed by beta-glucosidase: bglX.
- D-Glucarate <=> 5-Dehydro-4-deoxy-D-glucarate. D-Glucarate <=> 5-Dehydro-4-deoxy-D-glucarate + H2O (R02752, EC 4.2.1.40). Catalysed by glucarate dehydratase: gudD (NN484_11450).
- 5-Dehydro-4-deoxy-D-glucarate <=> 2,5-Dioxopentanoate. 5-Dehydro-4-deoxy-D-glucarate <=> 2,5-Dioxopentanoate + H2O + CO2 (R02279, EC 4.2.1.41). Catalysed by 5-dehydro-4-deoxyglucarate dehydratase: kdgD (NN484_00755).
- D-Glucarate <=> 2-Dehydro-3-deoxy-D-glucarate. D-Glucarate <=> 2-Dehydro-3-deoxy-D-glucarate + H2O (R08056, EC 4.2.1.40). Catalysed by glucarate dehydratase: gudD.
- 4-Hydroxybenzoyl-CoA <=> 4-Hydroxybenzoate. 4-Hydroxybenzoyl-CoA + H2O <=> 4-Hydroxybenzoate + CoA (R01301, EC 3.1.2.23). Catalysed by 4-hydroxybenzoyl-CoA thioesterase: ybgC (NN484_15035).
- 3-Hydroxyanthranilate <=> Cinnavalininate. 2 3-Hydroxyanthranilate + 4 Oxygen <=> Cinnavalininate + 2 Superoxide + 2 Hydrogen peroxide + 2 H+ (R02670, EC 1.11.1.21, 1.11.1.6). Catalysed by catalase: NN484_11725, NN484_13245; catalase-peroxidase: katG.
- Nicotinate D-ribonucleotide <=> Nicotinate. Nicotinate D-ribonucleotide + Diphosphate + ADP + Orthophosphate <=> Nicotinate + 5-Phospho-alpha-D-ribose 1-diphosphate + ATP + H2O + H+ (R01724, EC 6.3.4.21). Catalysed by nicotinate phosphoribosyltransferase: pncB (NN484_19790).
- Nicotinate <=> Nicotinamide. Nicotinamide + H2O <=> Nicotinate + Ammonia (R01268, EC 3.5.1.19). Catalysed by nicotinamidase/pyrazinamidase: pncA (NN484_25670).
- Nicotinate D-ribonucleotide <=> Deamino-NAD+. Deamino-NAD+ + H2O <=> AMP + Nicotinate D-ribonucleotide (R03004, EC 3.6.1.22, 3.6.1.9). Catalysed by NAD+ diphosphatase: nudC (NN484_25700); nucleoside triphosphate diphosphatase: mazG.
- Nicotinate D-ribonucleotide <=> Nicotinate D-ribonucleoside. Nicotinate D-ribonucleotide + H2O <=> Nicotinate D-ribonucleoside + Orthophosphate (R03346, EC 3.1.3.5). Catalysed by 5'/3'-nucleotidase: surE.
- NAD+ <=> NADP+. NADPH + NAD+ <=> NADP+ + NADH (R00112, EC 1.6.1.1). Catalysed by NAD(P) transhydrogenase: sthA (NN484_18275).
- dGDP <=> dGTP. dGTP + Pyruvate <=> dGDP + Phosphoenolpyruvate (R01858, EC 2.7.1.40). Catalysed by pyruvate kinase: pyk.
- dGDP <=> dGMP. ATP + dGMP <=> ADP + dGDP (R02090, EC 2.7.4.8). Catalysed by guanylate kinase: gmk.
- dCDP <=> dCMP. ATP + dCMP <=> ADP + dCDP (R01665, EC 2.7.4.25). Catalysed by CMP/dCMP kinase: cmk.
- Links Enzyme N6-(lipoyl)lysine + 4-Methyl-2-oxopentanoate and [Dihydrolipoyllysine-residue (2-methylpropanoyl)transferase] S-(3-methylbutanoyl)dihydrolipoyllysine. 4-Methyl-2-oxopentanoate + Enzyme N6-(lipoyl)lysine <=> [Dihydrolipoyllysine-residue (2-methylpropanoyl)transferase] S-(3-methylbutanoyl)dihydrolipoyllysine + CO2 (R01702, EC 1.2.4.4). Catalysed by 2-oxoisovalerate dehydrogenase E1 component subunit alpha: NN484_21270.
